Propanoate metabolism in Phocaeicola plebeius DSM 17135
Subsystem of Bacteroides_plebeius_DSM_17135_SEED_model (LuisSoares/MMinte), a genome-scale metabolic model of Phocaeicola plebeius DSM 17135. It holds 10 reactions and 10 genes.
The model file names no subsystems; reactions are grouped by the subsystem or pathway that their identifiers have in BiGG, VMH, KEGG or MetaCyc, so a group may be only a fragment of its pathway.

1. (S)-2-Methyl-3-oxopropanoyl-CoA:pyruvate carboxyltransferase, EC 2.1.3.1
   Pyruvate + D-methylmalonyl-CoA <=> Oxaloacetate + Propionyl-CoA  (cytosol_0)
   Genes: fig|484018.6.peg.1466

2. Malonyl CoA pyruvate carboxytransferase, EC 2.1.3.1
   Pyruvate + Malonyl-CoA <=> Acetyl-CoA + Oxaloacetate  (cytosol_0)
   Genes: fig|484018.6.peg.1466

3. propanoyl CoA formate C propanoyltransferase, EC 2.3.1.-, 2.3.1.54
   CoA + 2-Oxobutyrate <=> Formate + Propionyl-CoA  (cytosol_0)
   Genes: fig|484018.6.peg.1802

4. propanoyl CoA phosphate propanoyltransferase, EC 2.3.1.-, 2.3.1.222, 2.3.1.8
   Phosphate + Propionyl-CoA <=> CoA + Propionyl phosphate  (cytosol_0)
   Genes: fig|484018.6.peg.204

5. ATP propanoate phosphotransferase, EC 2.7.2.1, 2.7.2.15
   ATP + Propionate <=> ADP + Propionyl phosphate  (cytosol_0)
   Genes: fig|484018.6.peg.205

6. S methylmalonyl CoA carboxy lyase propanoyl CoA forming, EC 4.1.1.41, 4.1.1.94, 7.2.4.3
   H+ + D-methylmalonyl-CoA => CO2 + Propionyl-CoA  (cytosol_0)
   Genes: fig|484018.6.peg.2738 or fig|484018.6.peg.2741

7. 3 oxopropanoate NADP oxidoreductase CoA malonylating, EC 1.2.1.-, 1.2.1.18, 1.2.1.75
   NADP + CoA + 3-Oxopropanoate <=> NADPH + H+ + Malonyl-CoA  (cytosol_0)
   Genes: fig|484018.6.peg.1053

8. glycerone phosphate phosphate lyase methylglyoxal forming, EC 4.2.3.3
   Glycerone-phosphate => Phosphate + 2-Oxopropanal  (cytosol_0)
   Genes: fig|484018.6.peg.2902

9. Propane-1,2-diol:NAD+ oxidoreductase, EC 1.1.1.77
   NAD + 1,2-Propanediol <=> NADH + H+ + L-Lactaldehyde  (cytosol_0)
   Genes: fig|484018.6.peg.1307 or fig|484018.6.peg.1307

10. (2S,3R)-3-Hydroxybutane-1,2,3-tricarboxylate hydro-lyase, EC 4.2.1.99
   Methylisocitrate <=> H2O + cis-2-Methylaconitate  (cytosol_0)
   Genes: fig|484018.6.peg.2454

Genes: fig|484018.6.peg.1466, fig|484018.6.peg.2738, fig|484018.6.peg.2741, fig|484018.6.peg.1802, fig|484018.6.peg.1053, fig|484018.6.peg.2902, fig|484018.6.peg.204, fig|484018.6.peg.1307, fig|484018.6.peg.205, fig|484018.6.peg.2454